De Novo Triacylglycerol Biosynthesis TG(20:3(8Z,11Z,14Z)/22:4(7Z,10Z,13Z,16Z)/22:5(7Z,10Z,13Z,16Z,19Z)) (SMP0068021, PW069031)

Organism: Mus musculus
Category: Metabolic

Description:
A triglyceride (TG, triacylglycerol, TAG, or triacylglyceride) is an ester derived from glycerol and three fatty acids. Triglycerides are the main constituents of body fat in humans and other animals, as well as vegetable fat. They are also present in the blood to enable the bidirectional transference of adipose fat and blood glucose from the liver, and are a major component of human skin oils (Wikipedia). De novo biosynthesis of triglycerides is also known as the phosphatidic acid pathway, and it is mainly associated with the liver and adipose tissue. All membrane-localized enzymes are coloured dark green in the image. First, dihydroxyacetone phosphate (or glycerone phosphate) from glycolysis is used by the cytosolic enzyme glycerol-3-phosphate dehydrogenase [NAD(+)] to synthesize sn-glycerol 3-phosphate. Second, the mitochondrial outer membrane enzyme glycerol-3-phosphate acyltransferase esterifies an acyl-group to the sn-1 position of sn-glycerol 3-phosphate to form 1-acyl-sn-glycerol 3-phosphate (lysophosphatidic acid or LPA). The next three steps are localized to the endoplasmic reticulum membrane. The enzyme 1-acyl-sn-glycerol-3-phosphate acyltransferase converts LPA into phosphatidic acid (1,2-diacyl-sn-glycerol 3-phosphate) by esterifying an acyl-group to the sn-2 position of the glycerol backbone. Next, magnesium-dependent phosphatidate phosphatase catalyzes the conversion of phosphatidic acid into diacylglycerol. Last, the enzyme diacylglycerol O-acyltransferase synthesizes triacylglycerol from diacylglycerol and a fatty acyl-CoA.

Reactions:
1. NADH + Dihydroxyacetone phosphate + Hydrogen Ion => NAD + Glycerol 3-phosphate; enzyme: Glycerol-3-phosphate dehydrogenase [NAD(+)], cytoplasmic (Gpd1)
2. Dihomo-gamma-Linolenoyl-CoA + Glycerol 3-phosphate => Coenzyme A + LPA(20:3(8Z,11Z,14Z)/0:0); enzyme: Glycerol-3-phosphate acyltransferase 1, mitochondrial (Gpam)
3. Transport: LPA(20:3(8Z,11Z,14Z)/0:0) [Mitochondrial Outer Membrane] => LPA(20:3(8Z,11Z,14Z)/0:0) [Endoplasmic Reticulum Membrane]
4. LPA(20:3(8Z,11Z,14Z)/0:0) + Adrenoyl-CoA => Coenzyme A + PA(20:3(8Z,11Z,14Z)/22:4(7Z,10Z,13Z,16Z)); enzyme: 1-acyl-sn-glycerol-3-phosphate acyltransferase beta (Agpat2)
5. Water + PA(20:3(8Z,11Z,14Z)/22:4(7Z,10Z,13Z,16Z)) => DG(20:3(8Z,11Z,14Z)/22:4(7Z,10Z,13Z,16Z)/0:0) + Phosphate; enzyme: Phosphatidate phosphatase LPIN1 (Lpin1)
6. Clupanodonoyl-CoA + DG(20:3(8Z,11Z,14Z)/22:4(7Z,10Z,13Z,16Z)/0:0) => Coenzyme A + TG(20:3(8Z,11Z,14Z)/22:4(7Z,10Z,13Z,16Z)/22:5(7Z,10Z,13Z,16Z,19Z)); enzyme: Diacylglycerol O-acyltransferase 1 (Dgat1)

Linked pathways:
Glycolysis via Dihydroxyacetone phosphate

Proteins:
Diacylglycerol O-acyltransferase 1 (Dgat1, Q9Z2A7); Glycerol-3-phosphate acyltransferase 1, mitochondrial (Gpam, Q61586); Phosphatidate phosphatase LPIN1 (Lpin1, Q91ZP3); 1-acyl-sn-glycerol-3-phosphate acyltransferase beta (Agpat2, Q8K3K7); Glycerol-3-phosphate dehydrogenase [NAD(+)], cytoplasmic (Gpd1, P13707)

Metabolites:
Adrenoyl-CoA; Clupanodonoyl-CoA; Coenzyme A; DG(20:3(8Z,11Z,14Z)/22:4(7Z,10Z,13Z,16Z)/0:0); Dihomo-gamma-Linolenoyl-CoA; Dihydroxyacetone phosphate; Glycerol 3-phosphate; Hydrogen Ion; LPA(20:3(8Z,11Z,14Z)/0:0); NAD; NADH; PA(20:3(8Z,11Z,14Z)/22:4(7Z,10Z,13Z,16Z)); Phosphate; TG(20:3(8Z,11Z,14Z)/22:4(7Z,10Z,13Z,16Z)/22:5(7Z,10Z,13Z,16Z,19Z)); Water